Butanoate metabolism - Pseudomonas sp. MRSN12121
KEGG pathway psem00650
Organism: Pseudomonas sp. MRSN12121 (Prokaryotes > Bacteria > other Gammaproteobacteria > Pseudomonas)
Genes are placed on KEGG's reference pathway by orthology. The organism may not use every step.
Class: Metabolism > Carbohydrate metabolism

[GABA (gamma-Aminobutyrate) shunt (module M00027, partly present)]
1. L-Glutamate => 4-Aminobutanoate. Reaction R00261. No gene is listed for this step.
2. 4-Aminobutanoate <=> Succinate semialdehyde. 4-Aminobutanoate + 2-Oxoglutarate <=> Succinate semialdehyde + L-Glutamate (R01648, EC 2.6.1.19). Catalysed by 4-aminobutyrate aminotransferase / (S)-3-amino-2-methylpropionate transaminase / 5-aminovalerate transaminase: TO66_24990; 5-aminovalerate/4-aminobutyrate aminotransferase: TO66_01020.
3. Succinate semialdehyde => Succinate. Succinate semialdehyde + NAD+ + H2O <=> Succinate + NADH + H+ (R00713, EC 1.2.1.16, 1.2.1.24). Catalysed by succinate-semialdehyde dehydrogenase / glutarate-semialdehyde dehydrogenase: gabD (TO66_01015), gabD (TO66_12095); succinate-semialdehyde dehydrogenase: TO66_15815. Alternatively: Succinate semialdehyde + NADP+ + H2O <=> Succinate + NADPH + H+ (R00714, EC 1.2.1.16, 1.2.1.79). Catalysed by succinate-semialdehyde dehydrogenase / glutarate-semialdehyde dehydrogenase: gabD; succinate-semialdehyde dehydrogenase: TO66_15815.

[Ketone body biosynthesis, acetyl-CoA => acetoacetate/3-hydroxybutyrate/acetone (module M00088, partly present)]
1. Acetyl-CoA <=> Acetoacetyl-CoA. 2 Acetyl-CoA <=> CoA + Acetoacetyl-CoA (R00238, EC 2.3.1.9). Catalysed by acetyl-CoA C-acetyltransferase: TO66_03375, TO66_09210, TO66_11545, TO66_14970, TO66_15630, TO66_18475, TO66_26795.
2. Acetoacetyl-CoA + Acetyl-CoA => (S)-3-Hydroxy-3-methylglutaryl-CoA. Reaction R01978. No gene is listed for this step.
3. (S)-3-Hydroxy-3-methylglutaryl-CoA => Acetoacetate + Acetyl-CoA. (S)-3-Hydroxy-3-methylglutaryl-CoA <=> Acetyl-CoA + Acetoacetate (R01360, EC 4.1.3.4). Catalysed by hydroxymethylglutaryl-CoA lyase: TO66_20400.
4. Acetoacetate <=> (R)-3-Hydroxybutanoate. (R)-3-Hydroxybutanoate + NAD+ <=> Acetoacetate + NADH + H+ (R01361, EC 1.1.1.30). Catalysed by 3-hydroxybutyrate dehydrogenase: TO66_19085.
5. From the product of step 3: Acetoacetate => Acetone. Reaction R01366. No gene is listed for this step.

[Further reactions]
- Acetoacetate <=> Acetoacetyl-CoA. Succinyl-CoA + Acetoacetate <=> Succinate + Acetoacetyl-CoA (R00410, EC 2.8.3.5). Catalysed by 3-oxoacid CoA-transferase subunit A: TO66_06775, TO66_11555; 3-oxoacid CoA-transferase subunit B: TO66_06780, TO66_11550.
- Acetoacetate => Acetoacetyl-CoA. ATP + Acetoacetate + CoA <=> AMP + Diphosphate + Acetoacetyl-CoA (R01357, EC 6.2.1.16). Catalysed by acetoacetyl-CoA synthetase: TO66_19090.
- Propan-2-ol <=> Acetone. Propan-2-ol + NAD+ <=> Acetone + NADH + H+ (R10703, EC 1.1.1.-). Catalysed by alcohol dehydrogenase: TO66_17930.
- Succinate <=> Fumarate. Quinone + Succinate <=> Hydroquinone + Fumarate (R02164, EC 1.3.5.1). Catalysed by succinate dehydrogenase flavoprotein subunit: sdhA (TO66_08540); succinate dehydrogenase iron-sulfur subunit: sdhB (TO66_08545); succinate dehydrogenase cytochrome b subunit: TO66_08530; succinate dehydrogenase membrane anchor subunit: TO66_08535.
- Pyruvate => (S)-2-Acetolactate. (S)-2-Acetolactate + CO2 <=> 2 Pyruvate (R00226, EC 2.2.1.6). Catalysed by acetolactate synthase I/II/III large subunit: TO66_24630, TO66_26655; acetolactate synthase I/III small subunit: ilvH (TO66_26650).
- (R)-Acetoin <=> (R,R)-Butane-2,3-diol. (R,R)-Butane-2,3-diol + NAD+ <=> (R)-Acetoin + NADH + H+ (R02946, EC 1.1.1.4). Catalysed by (R,R)-butanediol dehydrogenase / meso-butanediol dehydrogenase / diacetyl reductase: TO66_17355.
- Diacetyl => (R)-Acetoin. (R)-Acetoin + NAD+ <=> Diacetyl + NADH + H+ (R02855, EC 1.1.1.303). Catalysed by (R,R)-butanediol dehydrogenase / meso-butanediol dehydrogenase / diacetyl reductase: TO66_17355.
- Butanoyl-CoA => Crotonoyl-CoA. Butanoyl-CoA + FAD <=> FADH2 + Crotonoyl-CoA (R01175, EC 1.3.8.1). Catalysed by butyryl-CoA dehydrogenase: TO66_14975.
- Crotonoyl-CoA => Butanoyl-CoA. Butanoyl-CoA + NAD+ <=> Crotonoyl-CoA + NADH + H+ (R01171, EC 1.3.1.44). Catalysed by enoyl-[acyl-carrier protein] reductase / trans-2-enoyl-CoA reductase (NAD+): TO66_13430.
- Crotonoyl-CoA <=> (S)-3-Hydroxybutanoyl-CoA. (S)-3-Hydroxybutanoyl-CoA <=> Crotonoyl-CoA + H2O (R03026, EC 4.2.1.17). Catalysed by enoyl-CoA hydratase: TO66_01850, TO66_14700, TO66_14980; 3-hydroxyacyl-CoA dehydrogenase / enoyl-CoA hydratase / 3-hydroxybutyryl-CoA epimerase: TO66_09215; 3-hydroxyacyl-CoA dehydrogenase / enoyl-CoA hydratase / 3-hydroxybutyryl-CoA epimerase / enoyl-CoA isomerase: fadB (TO66_09930).
- (S)-3-Hydroxybutanoyl-CoA <=> Acetoacetyl-CoA. (S)-3-Hydroxybutanoyl-CoA + NAD+ <=> Acetoacetyl-CoA + NADH + H+ (R01975, EC 1.1.1.35). Catalysed by 3-hydroxyacyl-CoA dehydrogenase / enoyl-CoA hydratase / 3-hydroxybutyryl-CoA epimerase: TO66_09215; 3-hydroxyacyl-CoA dehydrogenase / enoyl-CoA hydratase / 3-hydroxybutyryl-CoA epimerase / enoyl-CoA isomerase: fadB.
- (S)-3-Hydroxybutanoyl-CoA <=> Acetoacetyl-CoA. (S)-3-Hydroxybutanoyl-CoA + NADP+ <=> Acetoacetyl-CoA + NADPH + H+ (R01976, EC 1.1.1.157). Catalysed by 3-hydroxybutyryl-CoA dehydrogenase: TO66_01855, TO66_11135, TO66_14690.
- (S)-3-Hydroxybutanoyl-CoA <=> (R)-3-Hydroxybutanoyl-CoA (R03276, EC 5.1.2.3). Catalysed by 3-hydroxyacyl-CoA dehydrogenase / enoyl-CoA hydratase / 3-hydroxybutyryl-CoA epimerase: TO66_09215; 3-hydroxyacyl-CoA dehydrogenase / enoyl-CoA hydratase / 3-hydroxybutyryl-CoA epimerase / enoyl-CoA isomerase: fadB.
- (R)-3-Hydroxybutanoyl-CoA <=> Crotonoyl-CoA. (R)-3-Hydroxybutanoyl-CoA <=> Crotonoyl-CoA + H2O (R03027, EC 4.2.1.55). Catalysed by 3-hydroxybutyryl-CoA dehydratase: TO66_23990.
- (R)-3-Hydroxybutanoyl-CoA <=> Poly-beta-hydroxybutyrate. n (R)-3-Hydroxybutanoyl-CoA <=> Poly-beta-hydroxybutyrate + n CoA (R04254, EC 2.3.1.304). Catalysed by poly[(R)-3-hydroxyalkanoate] polymerase subunit PhaC: TO66_02105, TO66_02115.
- 2-Hydroxyglutarate <=> 2-Hydroxyglutaryl-CoA. Acetyl-CoA + 2-Hydroxyglutarate <=> Acetate + 2-Hydroxyglutaryl-CoA (R04000, EC 2.8.3.12). Catalysed by glutaconate CoA-transferase, subunit A: TO66_06695; glutaconate CoA-transferase, subunit B: TO66_06700.
- Succinyl-CoA <=> Succinate. Succinyl-CoA + Acetate <=> Acetyl-CoA + Succinate (R10343, EC 2.8.3.18). Catalysed by succinyl-CoA:acetate CoA-transferase: TO66_00560.
- meso-2,3-Butanediol <=> (S)-Acetoin. meso-2,3-Butanediol + NAD+ <=> (S)-Acetoin + NADH + H+ (R10504, EC 1.1.1.-). Catalysed by (R,R)-butanediol dehydrogenase / meso-butanediol dehydrogenase / diacetyl reductase: TO66_17355.
